Clostridium difficile R20291 (klfurtado/2024_Cdiff_Mucus_Paper): Transport
Organism: Clostridioides difficile R20291
43 reactions and 62 genes.
The model file names no subsystems; reactions are grouped by the subsystem or pathway that their identifiers have in BiGG, VMH, KEGG or MetaCyc, so a group may be only a fragment of its pathway.

1. Na+/glutamate symport
   L-Glutamate [extracellular] + Na+ [extracellular] <-> L-Glutamate [cytosol] + Na+ [cytosol]
   Genes: 645463.3.peg.2226 or 645463.3.peg.2741 or 645463.3.peg.1749

2. nonpolar-amino-acid-transporting ATPase, EC 3.6.3.22
   H2O [cytosol] + ATP [cytosol] + L-Methionine [extracellular] -> ADP [cytosol] + Phosphate [cytosol] + L-Methionine [cytosol] + H+ [cytosol]

3. Amino acid transporter (ala-L)
   L-Alanine [extracellular] + H+ [extracellular] -> L-Alanine [cytosol] + H+ [cytosol]
   Genes: 645463.3.peg.1699

4. K(+)-importing ATPase, EC 3.6.3.10, 3.6.3.12, 7.2.2.d
   H2O [cytosol] + ATP [cytosol] + K+ [extracellular] -> ADP [cytosol] + Phosphate [cytosol] + H+ [cytosol] + K+ [cytosol]
   Genes: 645463.3.peg.1593 or 645463.3.peg.1592 or 645463.3.peg.1594

5. L-tryptophan reversible transport via proton symport, EC 2.A.3.1.-
   L-Tryptophan [extracellular] + H+ [extracellular] -> L-Tryptophan [cytosol] + H+ [cytosol]
   Genes: 645463.3.peg.2042

6. Sodium hydrogen symporter
   H+ [cytosol] + Na+ [extracellular] <-> H+ [extracellular] + Na+ [cytosol]
   Genes: 645463.3.peg.1657 or 645463.3.peg.419 or 645463.3.peg.2783 or 645463.3.peg.2716

7. cobalt transport in/out via permease (no H+)
   Co2+ [extracellular] -> Co2+ [cytosol]
   Genes: 645463.3.peg.1840

8. chlorideion transport out via diffusion
   Cl- [extracellular] -> Cl- [cytosol]
   Genes: 645463.3.peg.576

9. phosphate transport in/out via three Na+ symporter, EC 2.A.58.-.-
   Phosphate [extracellular] + 3 Na+ [extracellular] <-> Phosphate [cytosol] + 3 Na+ [cytosol]
   Genes: 645463.3.peg.1733 or 645463.3.peg.3340

10. Hypoxanthine hydrogen symport
   H+ [cytosol] + HYXN [cytosol] -> H+ [extracellular] + HYXN [extracellular]
   Genes: 645463.3.peg.2155 or 645463.3.peg.2752

11. Magnesium (+2) transport in via diffusion, EC 1.A.35.-.-
   Mg [extracellular] -> Mg [cytosol]
   Genes: 645463.3.peg.1840

12. Biotin ABC transporter
   H2O [cytosol] + ATP [cytosol] + BIOT [extracellular] -> ADP [cytosol] + Phosphate [cytosol] + H+ [cytosol] + BIOT [cytosol]
   Genes: 645463.3.peg.2971

13. Amino acid transporter (val-L)
   H+ [extracellular] + L-Valine [extracellular] -> H+ [cytosol] + L-Valine [cytosol]
   Genes: 645463.3.peg.1176

14. Branched chain amino acid:H+ symporter (Isoleucine)
   H+ [extracellular] + L-Isoleucine [extracellular] -> H+ [cytosol] + L-Isoleucine [cytosol]
   Genes: 645463.3.peg.1176

15. ATP phosphohydrolase (polar-amino-acid-importing), EC 3.6.3.21
   H2O [cytosol] + ATP [cytosol] + L-Cysteine [extracellular] -> ADP [cytosol] + Phosphate [cytosol] + H+ [cytosol] + L-Cysteine [cytosol]
   Genes: 645463.3.peg.735

16. Pyridoxine active transporter
   H2O [cytosol] + ATP [cytosol] + Pyridoxol [extracellular] -> ADP [cytosol] + Phosphate [cytosol] + H+ [cytosol] + Pyridoxol [cytosol]
   Genes: 645463.3.peg.161

17. Neu5Ac H+ symporter
   H+ [extracellular] + Neu5Ac [extracellular] <-> H+ [cytosol] + Neu5Ac [cytosol]
   Genes: 645463.3.peg.2463 and 645463.3.peg.2464

18. L-Leucine hydrogen symport
   H+ [extracellular] + L-Leucine [extracellular] -> H+ [cytosol] + L-Leucine [cytosol]
   Genes: 645463.3.peg.862 or 645463.3.peg.865

19. L-Tyrosine ABC transport, EC 3.6.3.21
   H2O [cytosol] + ATP [cytosol] + L-Tyrosine [extracellular] -> ADP [cytosol] + Phosphate [cytosol] + H+ [cytosol] + L-Tyrosine [cytosol]

20. nonpolar-amino-acid-transporting ATPase, EC 3.6.3.22
   H2O [cytosol] + ATP [cytosol] + L-Phenylalanine [extracellular] -> ADP [cytosol] + Phosphate [cytosol] + L-Phenylalanine [cytosol] + H+ [cytosol]
   Genes: 645463.3.peg.862 or 645463.3.peg.865

21. nonpolar-amino-acid-transporting ATPase, EC 3.6.3.22
   H2O [cytosol] + ATP [cytosol] + L-Proline [extracellular] -> ADP [cytosol] + Phosphate [cytosol] + H+ [cytosol] + L-Proline [cytosol]
   Genes: 645463.3.peg.862 or 645463.3.peg.865

22. ATP phosphohydrolase (polar-amino-acid-importing), EC 3.6.3.21
   H2O [cytosol] + ATP [cytosol] + L-Histidine [extracellular] -> ADP [cytosol] + Phosphate [cytosol] + H+ [cytosol] + L-Histidine [cytosol]
   Genes: 645463.3.peg.1783

23. ATP phosphohydrolase (polar-amino-acid-importing), EC 3.6.3.21
   H2O [cytosol] + ATP [cytosol] + L-Asparagine [extracellular] -> ADP [cytosol] + Phosphate [cytosol] + H+ [cytosol] + L-Asparagine [cytosol]
   Genes: 645463.3.peg.1783

24. ATP phosphohydrolase (polar-amino-acid-importing), EC 3.6.3.21
   H2O [cytosol] + ATP [cytosol] + L-Threonine [extracellular] -> ADP [cytosol] + Phosphate [cytosol] + H+ [cytosol] + L-Threonine [cytosol]
   Genes: 645463.3.peg.1783

25. ATP phosphohydrolase (polar-amino-acid-importing), EC 3.6.3.21
   H2O [cytosol] + ATP [cytosol] + L-Lysine [extracellular] -> ADP [cytosol] + Phosphate [cytosol] + L-Lysine [cytosol] + H+ [cytosol]
   Genes: 645463.3.peg.1783

26. Na+/aspartate symport
   L-Aspartate [extracellular] + Na+ [extracellular] -> L-Aspartate [cytosol] + Na+ [cytosol]

27. Acetate transport via proton symport, EC 2.A.1.13.-
   Acetate [cytosol] + H+ [cytosol] -> Acetate [extracellular] + H+ [extracellular]

28. CO2 transport via diffusion
   CO2 [cytosol] -> CO2 [extracellular]

29. Calcium transport via diffusion
   Ca2+ [extracellular] -> Ca2+ [cytosol]

30. Manganese transport via diffusion
   Mn2+ [extracellular] -> Mn2+ [cytosol]

31. Ammonia diffusion
   NH3 [cytosol] -> NH3 [extracellular]

32. L-arginine transport via diffusion
   L-Arginine [extracellular] -> L-Arginine [cytosol]

33. ferrous iron uptake (GTP-dependent), plasma membrane
   H2O [cytosol] + GTP [cytosol] + Fe2+ [extracellular] -> Phosphate [cytosol] + GDP [cytosol] + H+ [cytosol] + Fe2+ [cytosol]
   Genes: 645463.3.peg.3328 or 645463.3.peg.1406 or 645463.3.peg.1447

34. Trehalose transport via proton symport
   H+ [cytosol] + TRHL [cytosol] -> H+ [extracellular] + TRHL [extracellular]
   Genes: (645463.3.peg.2316 or 645463.3.peg.221 or 645463.3.peg.3150) and 645463.3.peg.223 and 645463.3.peg.222

35. trehalose transport via PEP:Pyr PTS
   Phosphoenolpyruvate [cytosol] + TRHL [extracellular] -> Pyruvate [cytosol] + Trehalose 6-phosphate [cytosol]
   Genes: 645463.3.peg.2802 and 645463.3.peg.3143 and 645463.3.peg.3143

36. N-Acetyl-D-glucosamine transport via PEP:Pyr PTS
   Pyruvate [cytosol] + N-Acetyl-D-glucosamine 6-phosphate [cytosol] -> Phosphoenolpyruvate [cytosol] + N-Acetyl-D-glucosamine [extracellular]
   Genes: 645463.3.peg.2802 and 645463.3.peg.3106 and 645463.3.peg.3106

37. D-mannose transport via PEP:Pyr PTS
   Phosphoenolpyruvate [cytosol] + D-Mannose [extracellular] -> Pyruvate [cytosol] + D-mannose-6-phosphate [cytosol]
   Genes: (645463.3.peg.3332 or 645463.3.peg.303 or 645463.3.peg.464 or 645463.3.peg.998) and (645463.3.peg.306 or 645463.3.peg.465 or 645463.3.peg.3333 or 645463.3.peg.1000 or 645463.3.peg.304) and (645463.3.peg.307 or 645463.3.peg.3331 or 645463.3.peg.466 or 645463.3.peg.1001) and (645463.3.peg.467 or 645463.3.peg.1002 or 645463.3.peg.308 or 645463.3.peg.3330)

38. FAD oxidation (electron transport complex)
   FADH2 [cytosol] -> FAD [cytosol] + 3 H+ [periplasm]
   Genes: 645463.3.peg.3507 and 645463.3.peg.3506 and 645463.3.peg.3510 and 645463.3.peg.3509 and 645463.3.peg.3508 and (645463.3.peg.3514 or 645463.3.peg.3515)

39. D-Glucose-ABC transport, EC 7.5.2.-
   ATP [cytosol] + D-Glucose [extracellular] -> ADP [cytosol] + H+ [cytosol] + D-glucose-6-phosphate [cytosol]

40. Glucose-1-phosphate transport via phosphate antiport
   2 Phosphate [extracellular] + Glucose-1-phosphate [cytosol] -> 2 Phosphate [cytosol] + Glucose-1-phosphate [extracellular]

41. D-galactose transport via ABC system
   H2O [cytosol] + ATP [cytosol] + Galactose [extracellular] <-> ADP [cytosol] + Phosphate [cytosol] + H+ [cytosol] + Galactose [cytosol]

42. formate transport in via proton symport
   Formate [cytosol] + H+ [cytosol] -> Formate [extracellular] + H+ [extracellular]

43. Hydroxylamine transport in via proton symport
   H+ [cytosol] + Hydroxylamine [cytosol] -> H+ [extracellular] + Hydroxylamine [extracellular]